Gut microbiome atlas model msp_1045: Pyrimidine metabolism
Organism: Prevotella sp. CAG:1320 (metagenomic species pangenome msp_1045)
41 reactions.
The model file names no subsystems; reactions are grouped by the subsystem or pathway that their identifiers have in BiGG, VMH, KEGG or MetaCyc, so a group may be only a fragment of its pathway.

- H2O + CMP <=> ribose-5-phosphate + Cytosine in the cytosol. Cytidine-5'-monophosphate phosphoribo(deoxyribo)hydrolase (EC 3.2.2.10), no gene assigned.
- H2O + CMP => Phosphate + H+ + Cytidine in the cytosol. Cytidine-5'-monophosphate phosphohydrolase (EC 3.1.3.5, 3.1.3.5), no gene assigned.
- ATP + Cytidine => ADP + CMP in the cytosol. ATP:cytidine 5'-phosphotransferase (EC 2.7.1.48), no gene assigned.
- UTP + Cytidine => UDP + CMP in the cytosol. UTP:cytidine 5'-phosphotransferase (EC 2.7.1.48), no gene assigned.
- GTP + Cytidine => GDP + CMP in the cytosol. GTP:cytidine 5'-phosphotransferase (EC 2.7.1.48), no gene assigned.
- ITP + Cytidine => CMP + IDP in the cytosol. ITP:cytidine 5'-phosphotransferase (EC 2.7.1.48), no gene assigned.
- H2O + H+ + Cytidine => NH3 + Uridine in the cytosol. Cytidine aminohydrolase (EC 3.5.4.5), no gene assigned.
- ATP + Uridine => ADP + UMP in the cytosol. ATP:uridine 5'-phosphotransferase (EC 2.7.1.48), no gene assigned.
- ATP + UMP <=> ADP + UDP in the cytosol. ATP:nucleoside-phosphate phosphotransferase (EC 2.7.4.4, 2.7.4.14, 2.7.4.22, 2.7.4.-), no gene assigned.
- H2O + UMP => Phosphate + H+ + Uridine in the cytosol. Uridine 5'-monophosphate phosphohydrolase (EC 3.1.3.5, 3.1.3.5), no gene assigned.
- UTP + Uridine => UDP + UMP in the cytosol. UTP:uridine 5'-phosphotransferase (EC 2.7.1.48), no gene assigned.
- H+ + Orotidylic acid <=> CO2 + UMP in the cytosol. Orotidine-5'-phosphate carboxy-lyase (EC 4.1.1.23), no gene assigned.
- GTP + Uridine => GDP + UMP in the cytosol. GTP:uridine 5'-phosphotransferase (EC 2.7.1.48), no gene assigned.
- ITP + Uridine => IDP + UMP in the cytosol. ITP:uridine 5'-phosphotransferase (EC 2.7.1.48), no gene assigned.
- Phosphate + H+ + Uridine <=> Uracil + Ribose 1-phosphate in the cytosol. Uridine:orthophosphate ribosyltransferase (EC 2.4.2.2, 2.4.2.3), no gene assigned.
- Uracil + PRPP => PPi + UMP in the cytosol. UMP:pyrophosphate phosphoribosyltransferase (EC 2.4.2.9), no gene assigned.
- Phosphate + H+ + Deoxyuridine <=> Uracil + deoxyribose-1-phosphate in the cytosol. deoxyuridine:orthophosphate 2-deoxy-D-ribosyltransferase (EC 2.4.2.1, 2.4.2.4, 2.4.2.23, 2.4.2.2), no gene assigned.
- dGTP + Uridine => UMP + dGDP in the cytosol. dGTP:uridine 5'-phosphotransferase (EC 2.7.1.48), no gene assigned.
- Uridine + dUTP => UMP + dUDP in the cytosol. dUTP:uridine 5'-phosphotransferase (EC 2.7.1.48), no gene assigned.
- ATP + dUMP <=> ADP + dUDP in the cytosol. ATP:dTMP phosphotransferase (EC 2.7.4.4, 2.7.4.9), no gene assigned.
- dGTP + Cytidine => CMP + dGDP in the cytosol. dGTP:cytidine 5'-phosphotransferase (EC 2.7.1.48), no gene assigned.
- dUTP + Cytidine => CMP + dUDP in the cytosol. dUTP:cytidine 5'-phosphotransferase (EC 2.7.1.48), no gene assigned.
- ATP + CMP <=> ADP + CDP in the cytosol. ATP:CMP phosphotransferase (EC 2.7.4.14), no gene assigned.
- ATP + NH3 + UTP <=> ADP + Phosphate + CTP + 2 H+ in the cytosol. UTP:ammonia ligase(ADP-forming) (EC 6.3.4.2), no gene assigned.
- H2O + ATP + L-Glutamine + UTP => ADP + Phosphate + L-Glutamate + CTP + 2 H+ in the cytosol. UTP:ammonia ligase(ADP-forming) (EC 6.3.4.2), no gene assigned.
- H2O + 2 ATP + L-Glutamine + H2CO3 => 2 ADP + Phosphate + L-Glutamate + H+ + Carbamoylphosphate in the cytosol. Carbon-dioxide:L-glutamine amido-ligase (ADP-forming, (EC 6.3.5.5), no gene assigned.
- L-Aspartate + Carbamoylphosphate => Phosphate + 2 H+ + N-Carbamoyl-L-aspartate in the cytosol. Carbamoyl-phosphate:L-aspartate carbamoyltransferase (EC 2.1.3.2), no gene assigned.
- H2O + S-Dihydroorotate <=> H+ + N-Carbamoyl-L-aspartate in the cytosol. (S)-Dihydroorotate amidohydrolase (EC 3.5.2.3), no gene assigned.
- NADH + H+ + Orotate => NAD + S-Dihydroorotate in the cytosol. (S)-Dihydroorotate:(acceptor) oxidoreductase (EC 1.3.1.14, 1.3.99.11, 1.3.3.2), no gene assigned.
- ATP + dTMP <=> ADP + dTDP in the cytosol. ATP:dTMP phosphotransferase (EC 2.7.4.12, 2.7.4.9), no gene assigned.
- H2O + H+ + Deoxycytidine => NH3 + Deoxyuridine in the cytosol. Deoxycytidine aminohydrolase (EC 3.5.4.14, 3.5.4.5), no gene assigned.
- ATP + Deoxyuridine => ADP + dUMP in the cytosol. ATP:deoxyuridine 5'-phosphotransferase (EC 2.7.1.21), no gene assigned.
- H2O + dUMP => Phosphate + H+ + Deoxyuridine in the cytosol. 5'-nucleotidase (dUMP) (EC 3.1.3.5, 3.1.3.5), no gene assigned.
- H2O + 2',3'-Cyclic UMP => 3'-UMP in the cytosol. 2',3'-Cyclic UMP 3'-nucleotidohydrolase (EC 3.1.4.16), no gene assigned.
- H2O + 3'-UMP => Phosphate + H+ + Uridine in the cytosol. Uridine 3'-monophosphate phosphohydrolase (EC 3.1.3.6), no gene assigned.
- H2O + 2',3'-Cyclic CMP => 3'-CMP in the cytosol. 2',3'-Cyclic CMP 3'-nucleotidohydrolase (EC 3.1.4.16), no gene assigned.
- H2O + 3'-CMP => Phosphate + H+ + Cytidine in the cytosol. Cytidine 3'-phosphate phosphohydrolase (EC 3.1.3.6), no gene assigned.
- UTP + trdrd => H2O + dUTP + trdox in the cytosol. Ribonucleotide reductase: UTP (EC 1.17.4.2), no gene assigned.
- H2O + dUTP => PPi + dUMP in the cytosol. dUTP nucleotidohydrolase (EC 3.6.1.19, 3.6.1.23), no gene assigned.
- NADP + trdrd => NADPH + H+ + trdox in the cytosol. TRDR (EC 1.6.4.5, 1.8.1.9), no gene assigned.
- UDP + trdrd => H2O + dUDP + trdox in the cytosol. 2'-Deoxyuridine 5'-diphosphate:oxidized-thioredoxin (EC 1.17.4.1), no gene assigned.